Folate biosynthesis in Saccharomyces cerevisiae S288C
Subsystem of Model Exported from COBRA Toolbox (hongzhonglu/yeast_GEM_multi_omics_analysis), a genome-scale metabolic model of Saccharomyces cerevisiae S288C. It holds 10 reactions and 9 genes.

reaction | equation | compartment | EC | gene rule | PMID
4-amino-4-deoxychorismate synthase | chorismate + L-glutamine -> 4-amino-4-deoxychorismate + L-glutamate | cytoplasm | - | ABZ1 [YNR033W] | -
4-aminobenzoate synthase | 4-amino-4-deoxychorismate -> 4-aminobenzoate + H+ + pyruvate | cytoplasm | - | ABZ2 [YMR289W] | -
dihydrofolate synthase | 7,8-dihydropteroate + ATP + L-glutamate -> ADP + dihydrofolic acid + H+ + phosphate | cytoplasm | - | FOL3 [YMR113W] | -
dihydrofolate reductase | dihydrofolic acid + H+ + NADPH -> NADP(+) + THF | cytoplasm | - | DFR1 [YOR236W] | -
tetrahydrofolate:L-glutamate gamma-ligase (ADP-forming) | ATP + L-glutamate + THF <-> 5,6,7,8-tetrahydrofolyl-L-glutamic acid + ADP + H+ + phosphate | cytoplasm | - | RMA1 [YKL132C] or MET7 [YOR241W] | -
dihydroneopterin aldolase | 7,8-dihydroneopterin -> 2-amino-6-(hydroxymethyl)-7,8-dihydropteridin-4-ol + glycolaldehyde | cytoplasm | - | FOL1 [YNL256W] | -
dihydropteroate synthase | 2-amino-6-(hydroxymethyl)-7,8-dihydropteridin-4-ol + 4-aminobenzoate -> 7,8-dihydropteroate + H2O | cytoplasm | - | FOL1 [YNL256W] | -
GTP cyclohydrolase I | GTP + H2O -> 7,8-dihydroneopterin 3'-triphosphate + formate + H+ | cytoplasm | - | FOL2 [YGR267C] | -
dihydroneopterin triphosphate pyrophosphatase | 7,8-dihydroneopterin 3'-triphosphate + H2O -> 7,8-dihydroneopterin 3'-phosphate + diphosphate + H+ | cytoplasm | - | - | -
dihydroneopterin monophosphate dephosphorylase | 7,8-dihydroneopterin 3'-phosphate + H2O -> 7,8-dihydroneopterin + phosphate | cytoplasm | - | GET3 [YDL100C] | -